Path2Models BMID000000140581: alpha-Linolenic acid metabolism
Organism: Rhodopseudomonas palustris (strain BisB18)
3 reactions and 18 genes.
The model assigns no subsystems; reactions are grouped by the KEGG pathway of their KEGG reaction, so a group may be only a fragment of its pathway. Arrows are two-way because the pipeline did not curate directions.

1. R07889, EC 4.2.1.17, 4.2.1.74
   H2O + OPC8-trans-2-enoyl-CoA <=> OPC8-3-hydroxyacyl-CoA  (intracellular)
   Genes: MetaCyc_GH3E_559_MONOMER or MetaCyc_GH3E_641_MONOMER or MetaCyc_GH3E_695_MONOMER or MetaCyc_GH3E_864_MONOMER or MetaCyc_GH3E_870_MONOMER or MetaCyc_GH3E_1049_MONOMER or MetaCyc_GH3E_1168_MONOMER or MetaCyc_GH3E_1761_MONOMER or MetaCyc_GH3E_2228_MONOMER or MetaCyc_GH3E_2728_MONOMER or MetaCyc_GH3E_4547_MONOMER or MetaCyc_GH3E_349_MONOMER or MetaCyc_GH3E_691_MONOMER or MetaCyc_GH3E_1697_MONOMER or MetaCyc_GH3E_1698_MONOMER or MetaCyc_GH3E_1701_MONOMER or MetaCyc_GH3E_3130_MONOMER or MetaCyc_GH3E_3239_MONOMER
   KEGG R07889

2. R07897, EC 4.2.1.17, 4.2.1.74
   H2O + OPC4-trans-2-enoyl-CoA <=> OPC4-3-hydroxyacyl-CoA  (intracellular)
   Genes: MetaCyc_GH3E_559_MONOMER or MetaCyc_GH3E_641_MONOMER or MetaCyc_GH3E_695_MONOMER or MetaCyc_GH3E_864_MONOMER or MetaCyc_GH3E_870_MONOMER or MetaCyc_GH3E_1049_MONOMER or MetaCyc_GH3E_1168_MONOMER or MetaCyc_GH3E_1761_MONOMER or MetaCyc_GH3E_2228_MONOMER or MetaCyc_GH3E_2728_MONOMER or MetaCyc_GH3E_4547_MONOMER or MetaCyc_GH3E_349_MONOMER or MetaCyc_GH3E_691_MONOMER or MetaCyc_GH3E_1697_MONOMER or MetaCyc_GH3E_1698_MONOMER or MetaCyc_GH3E_1701_MONOMER or MetaCyc_GH3E_3130_MONOMER or MetaCyc_GH3E_3239_MONOMER
   KEGG R07897

3. R07893, EC 4.2.1.17, 4.2.1.74
   H2O + OPC6-trans-2-enoyl-CoA <=> OPC6-3-hydroxyacyl-CoA  (intracellular)
   Genes: MetaCyc_GH3E_559_MONOMER or MetaCyc_GH3E_641_MONOMER or MetaCyc_GH3E_695_MONOMER or MetaCyc_GH3E_864_MONOMER or MetaCyc_GH3E_870_MONOMER or MetaCyc_GH3E_1049_MONOMER or MetaCyc_GH3E_1168_MONOMER or MetaCyc_GH3E_1761_MONOMER or MetaCyc_GH3E_2228_MONOMER or MetaCyc_GH3E_2728_MONOMER or MetaCyc_GH3E_4547_MONOMER or MetaCyc_GH3E_349_MONOMER or MetaCyc_GH3E_691_MONOMER or MetaCyc_GH3E_1697_MONOMER or MetaCyc_GH3E_1698_MONOMER or MetaCyc_GH3E_1701_MONOMER or MetaCyc_GH3E_3130_MONOMER or MetaCyc_GH3E_3239_MONOMER
   KEGG R07893